# Metabolic pathways - Nitrospira tepida (part 6 of 6)
KEGG pathway nti01100
Organism: Nitrospira tepida (Prokaryotes > Bacteria > Nitrospirota > Nitrospira)
The steps and any description are KEGG's general ones. This genome's genes are matched to them by orthology.

## Further reactions
Nicotinate <=> Nicotinamide. Nicotinamide + H2O <=> Nicotinate + Ammonia (R01268, EC 3.5.1.19). Catalysed by nicotinamidase/pyrazinamidase: DNFV4_04300.
Nicotinate D-ribonucleotide <=> Deamino-NAD+. Deamino-NAD+ + H2O <=> AMP + Nicotinate D-ribonucleotide (R03004, EC 3.6.1.9). Catalysed by nucleoside triphosphate diphosphatase: DNFV4_01535.
Nicotinate D-ribonucleotide <=> Nicotinate D-ribonucleoside. Nicotinate D-ribonucleotide + H2O <=> Nicotinate D-ribonucleoside + Orthophosphate (R03346, EC 3.1.3.5). Catalysed by 5'/3'-nucleotidase: DNFV4_04098; 5'-nucleotidase / UDP-sugar diphosphatase: DNFV4_00748.
NAD+ <=> NADP+. ATP + NAD+ <=> ADP + NADP+ (R00104, EC 2.7.1.23). Catalysed by NAD+ kinase: DNFV4_02491.
NAD+ <=> NADP+. NADPH + NAD+ <=> NADP+ + NADH (R00112, EC 1.6.1.1). Catalysed by NAD(P) transhydrogenase: DNFV4_01220, DNFV4_01517, DNFV4_02771.
NAD+ <=> Nicotinamide. NAD+ + Histone N6-acetyl-L-lysine + H2O <=> Nicotinamide + Histone-L-lysine + O-Acetyl-ADP-ribose + H+ (R10633, EC 2.3.1.286). Catalysed by NAD-dependent protein deacetylase/lipoamidase: DNFV4_02205.
NAD+ <=> Nicotinamide. NAD+ + Protein N6-acetyl-L-lysine + H2O <=> Nicotinamide + Protein lysine + O-Acetyl-ADP-ribose + H+ (R10634, EC 2.3.1.286). Catalysed by NAD-dependent protein deacetylase/lipoamidase: DNFV4_02205.
dGDP <=> dGTP. dGTP + Pyruvate <=> dGDP + Phosphoenolpyruvate (R01858, EC 2.7.1.40). Catalysed by pyruvate kinase: DNFV4_04315, DNFV4_04542.
dGDP <=> dGMP. ATP + dGMP <=> ADP + dGDP (R02090, EC 2.7.4.8). Catalysed by guanylate kinase: DNFV4_02497.
dCDP <=> dCMP. ATP + dCMP <=> ADP + dCDP (R01665, EC 2.7.4.25). Catalysed by CMP/dCMP kinase: DNFV4_00642.
2-(alpha-D-Mannosyl)-3-phosphoglycerate <=> 2-O-(alpha-D-Mannosyl)-D-glycerate. 2-(alpha-D-Mannosyl)-3-phosphoglycerate + H2O <=> 2-O-(alpha-D-Mannosyl)-D-glycerate + Orthophosphate (R05790, EC 3.1.3.70). Catalysed by mannosyl-3-phosphoglycerate phosphatase: DNFV4_01205, DNFV4_04198.
L-Alanine <=> Pyruvate. L-Alanine + NAD+ + H2O <=> Pyruvate + Ammonia + NADH + H+ (R00396, EC 1.4.1.1). Catalysed by alanine dehydrogenase: DNFV4_01596.
L-Alanine <=> D-Alanine (R00401, EC 5.1.1.1). Catalysed by alanine racemase: DNFV4_02650.
2,3-Dihydroxytoluene <=> 2-Hydroxy-6-keto-2,4-heptadienoate. 2,3-Dihydroxytoluene + Oxygen <=> 2-Hydroxy-6-keto-2,4-heptadienoate (R04089, EC 1.13.11.2). Catalysed by catechol 2,3-dioxygenase: DNFV4_00020.
D-Arginine <=> 5-Guanidino-2-oxopentanoate. D-Arginine + 2-Oxo acid <=> 5-Guanidino-2-oxopentanoate + D-Amino acid (R02924, EC 2.6.1.21). Catalysed by D-alanine transaminase: DNFV4_04124.
Indole <=> L-Tryptophan. L-Serine + Indole <=> L-Tryptophan + H2O (R00674, EC 4.2.1.20). Catalysed by tryptophan synthase alpha chain: DNFV4_02373; tryptophan synthase beta chain: DNFV4_02372.
D-Gluconic acid <=> D-Glucono-1,5-lactone. D-Glucono-1,5-lactone + H2O <=> D-Gluconic acid (R01519, EC 3.1.1.17). Catalysed by gluconolactonase: DNFV4_01417, DNFV4_01420.
D-Gluconic acid <=> 6-Phospho-D-gluconate. ATP + D-Gluconic acid <=> ADP + 6-Phospho-D-gluconate (R01737, EC 2.7.1.12). Catalysed by gluconokinase: DNFV4_03510.
O-Phospho-L-serine <=> L-Cysteine. O-Phospho-L-serine + Hydrogen sulfide <=> L-Cysteine + Orthophosphate (R07274, EC 2.5.1.47). Catalysed by cysteine synthase: DNFV4_02273.
Thiamine <=> 5-(2-Hydroxyethyl)-4-methylthiazole + 4-Amino-5-hydroxymethyl-2-methylpyrimidine. Thiamine + H2O <=> 4-Amino-5-hydroxymethyl-2-methylpyrimidine + 5-(2-Hydroxyethyl)-4-methylthiazole + H+ (R02133, EC 3.5.99.2). Catalysed by thiaminase (transcriptional activator TenA): DNFV4_01516.
4-Amino-5-aminomethyl-2-methylpyrimidine <=> 4-Amino-5-hydroxymethyl-2-methylpyrimidine. 4-Amino-5-aminomethyl-2-methylpyrimidine + H2O <=> 4-Amino-5-hydroxymethyl-2-methylpyrimidine + Ammonia (R09993, EC 3.5.99.2). Catalysed by thiaminase (transcriptional activator TenA): DNFV4_01516.
Tryptamine <=> Indole-3-acetaldehyde. Tryptamine + H2O + Oxygen <=> Indole-3-acetaldehyde + Ammonia + Hydrogen peroxide (R02173, EC 1.4.3.4). Catalysed by monoamine oxidase: DNFV4_00142, DNFV4_03791.
dTTP <=> dTMP. dTTP + H2O <=> dTMP + Diphosphate (R11323, EC 3.6.1.9, 3.6.1.-). Catalysed by nucleoside triphosphate diphosphatase: DNFV4_01535; nucleoside triphosphate pyrophosphatase: DNFV4_03903.
Thymidine <=> dTMP. dTMP + H2O <=> Thymidine + Orthophosphate (R01569, EC 3.1.3.5). Catalysed by 5'/3'-nucleotidase: DNFV4_04098; 5'-nucleotidase / UDP-sugar diphosphatase: DNFV4_00748.
7,8-Diaminononanoate <=> 8-Amino-7-(carboxyamino)nonanoate. 7,8-Diaminononanoate + CO2 <=> 8-Amino-7-(carboxyamino)nonanoate (R12933, EC 6.3.3.3). Catalysed by dethiobiotin synthetase: DNFV4_02843.
3-Hydroxypimeloyl-CoA <=> 3-Oxopimeloyl-CoA. 3-Hydroxypimeloyl-CoA + NAD+ <=> 3-Oxopimeloyl-CoA + NADH + H+ (R05305, EC 1.1.1.35). Catalysed by 3-hydroxyacyl-CoA dehydrogenase: DNFV4_00355.
Biotin <=> Biotinyl-5'-AMP. ATP + Biotin <=> Diphosphate + Biotinyl-5'-AMP (R01074, EC 6.3.4.15). Catalysed by BirA family transcriptional regulator, biotin operon repressor / biotin---[acetyl-CoA-carboxylase] ligase: DNFV4_02199.
Biotinyl-5'-AMP <=> Holo-[carboxylase]. Biotinyl-5'-AMP + Apo-[carboxylase] <=> AMP + Holo-[carboxylase] (R05145, EC 6.3.4.15). Catalysed by BirA family transcriptional regulator, biotin operon repressor / biotin---[acetyl-CoA-carboxylase] ligase: DNFV4_02199.
alpha-Maltose 1-phosphate <=> Amylose. alpha-Maltose 1-phosphate + Amylose(n) <=> Orthophosphate + Amylose(n+2) (R09994, EC 2.4.99.16). Catalysed by starch synthase (maltosyl-transferring): DNFV4_04208.
Starch <=> Dextrin. Starch <=> Dextrin + Maltose (R02112, EC 3.2.1.1). Catalysed by maltose alpha-D-glucosyltransferase / alpha-amylase: DNFV4_03242, DNFV4_04207, DNFV4_04212.
Maltodextrin <=> Maltose. Maltodextrin + H2O <=> Maltose (R11262, EC 3.2.1.1). Catalysed by maltose alpha-D-glucosyltransferase / alpha-amylase: DNFV4_03242, DNFV4_04207, DNFV4_04212.
Maltose <=> D-Glucose. Maltose + H2O <=> 2 D-Glucose (R00028, EC 3.2.1.20). Catalysed by alpha-glucosidase: DNFV4_01811, DNFV4_03243.
Maltose <=> alpha,alpha-Trehalose (R01557, EC 5.4.99.16). Catalysed by maltose alpha-D-glucosyltransferase / alpha-amylase: DNFV4_03242, DNFV4_04207, DNFV4_04212.
Maltose <=> D-Glucose. Amylose + n D-Glucose <=> n Maltose (R05196, EC 2.4.1.25). Catalysed by 4-alpha-glucanotransferase: DNFV4_01608.
4a-Hydroxytetrahydrobiopterin <=> Dihydrobiopterin. 4a-Hydroxytetrahydrobiopterin <=> Dihydrobiopterin + H2O (R04734, EC 4.2.1.96). Catalysed by 4a-hydroxytetrahydrobiopterin dehydratase: DNFV4_00234.
Tyramine <=> 4-Hydroxyphenylacetaldehyde. Tyramine + H2O + Oxygen <=> 4-Hydroxyphenylacetaldehyde + Ammonia + Hydrogen peroxide (R02382, EC 1.4.3.4). Catalysed by monoamine oxidase: DNFV4_00142, DNFV4_03791.
L-2,4-Diaminobutanoate <=> 1,3-Diaminopropane. L-2,4-Diaminobutanoate <=> 1,3-Diaminopropane + CO2 (R07650, EC 4.1.1.86). Catalysed by L-2,4-diaminobutyrate decarboxylase: DNFV4_00723.
Dopamine <=> 3,4-Dihydroxyphenylacetaldehyde. Dopamine + H2O + Oxygen <=> 3,4-Dihydroxyphenylacetaldehyde + Ammonia + Hydrogen peroxide (R04300, EC 1.4.3.4). Catalysed by monoamine oxidase: DNFV4_00142, DNFV4_03791.
3-Methoxytyramine <=> 3-Methoxy-4-hydroxyphenylacetaldehyde. 3-Methoxytyramine + H2O + Oxygen <=> 3-Methoxy-4-hydroxyphenylacetaldehyde + Hydrogen peroxide + Ammonia (R04890, EC 1.4.3.4). Catalysed by monoamine oxidase: DNFV4_00142, DNFV4_03791.
5-Oxoproline <=> L-Glutamate. ATP + 5-Oxoproline + 2 H2O <=> ADP + Orthophosphate + L-Glutamate (R00251, EC 3.5.2.9). Catalysed by 5-oxoprolinase (ATP-hydrolysing) subunit A: DNFV4_02623.
Propanoate <=> Propanoyl-CoA. ATP + Propanoate + CoA <=> AMP + Diphosphate + Propanoyl-CoA (R00925, EC 6.2.1.1). Catalysed by acetyl-CoA synthetase: DNFV4_02804, DNFV4_04312.
Propanoate <=> Propanoyl phosphate. ATP + Propanoate <=> ADP + Propanoyl phosphate (R01353, EC 2.7.2.1). Catalysed by acetate kinase: DNFV4_02539.
D-Tagatose 6-phosphate <=> D-Tagatose 1,6-bisphosphate. D-Tagatose 6-phosphate + ATP <=> D-Tagatose 1,6-bisphosphate + ADP (R03236, EC 2.7.1.11). Catalysed by ATP-dependent phosphofructokinase / diphosphate-dependent phosphofructokinase: DNFV4_02538, DNFV4_04279.
myo-Inositol 4-phosphate <=> myo-Inositol. myo-Inositol 4-phosphate + H2O <=> myo-Inositol + Orthophosphate (R01186, EC 3.1.3.25). Catalysed by myo-inositol-1(or 4)-monophosphatase: DNFV4_00239, DNFV4_04615.
1D-myo-Inositol 3-phosphate <=> CDP-1L-myo-inositol. CTP + 1D-myo-Inositol 3-phosphate <=> Diphosphate + CDP-1L-myo-inositol (R09669, EC 2.7.7.74). Catalysed by 1L-myo-inositol 1-phosphate cytidylyltransferase / CDP-L-myo-inositol myo-inositolphosphotransferase: DNFV4_01008.
CDP-1L-myo-inositol <=> Bis(1L-myo-inositol)-3,1'-phosphate 1-phosphate. CDP-1L-myo-inositol + 1D-myo-Inositol 3-phosphate <=> CMP + Bis(1L-myo-inositol)-3,1'-phosphate 1-phosphate (R09670, EC 2.7.8.34). Catalysed by 1L-myo-inositol 1-phosphate cytidylyltransferase / CDP-L-myo-inositol myo-inositolphosphotransferase: DNFV4_01008.
Agmatine <=> N-Carbamoylputrescine. Agmatine + H2O <=> N-Carbamoylputrescine + Ammonia (R01416, EC 3.5.3.12). Catalysed by agmatine deiminase: DNFV4_02212.
N-Carbamoylputrescine <=> Putrescine. N-Carbamoylputrescine + H2O <=> Putrescine + CO2 + Ammonia (R01152, EC 3.5.1.53). Catalysed by N-carbamoylputrescine amidase: DNFV4_02213.
5-Hydroxy-N-formylkynurenine <=> 5-Hydroxykynurenine. 5-Hydroxy-N-formylkynurenine + H2O <=> 5-Hydroxykynurenine + Formate (R04911, EC 3.5.1.9). Catalysed by arylformamidase: DNFV4_01904.
L-Noradrenaline <=> 3,4-Dihydroxymandelaldehyde. L-Noradrenaline + H2O + Oxygen <=> 3,4-Dihydroxymandelaldehyde + Ammonia + Hydrogen peroxide (R02532, EC 1.4.3.4). Catalysed by monoamine oxidase: DNFV4_00142, DNFV4_03791.
3,4-Dihydroxymandelaldehyde <=> L-Adrenaline. L-Adrenaline + H2O + Oxygen <=> 3,4-Dihydroxymandelaldehyde + Methylamine + Hydrogen peroxide (R02919, EC 1.4.3.4). Catalysed by monoamine oxidase: DNFV4_00142, DNFV4_03791.
L-Metanephrine <=> 3-Methoxy-4-hydroxyphenylglycolaldehyde. L-Metanephrine + H2O + Oxygen <=> 3-Methoxy-4-hydroxyphenylglycolaldehyde + Hydrogen peroxide + Methylamine (R04894, EC 1.4.3.4). Catalysed by monoamine oxidase: DNFV4_00142, DNFV4_03791.
3,4-Dihydroxymandelaldehyde <=> 3,4-Dihydroxyphenylethyleneglycol. 3,4-Dihydroxyphenylethyleneglycol + NAD+ <=> 3,4-Dihydroxymandelaldehyde + NADH + H+ (R04880, EC 1.1.1.1). Catalysed by alcohol dehydrogenase: DNFV4_04627; alcohol dehydrogenase, propanol-preferring: DNFV4_04174.
L-Normetanephrine <=> 3-Methoxy-4-hydroxyphenylglycolaldehyde. L-Normetanephrine + H2O + Oxygen <=> 3-Methoxy-4-hydroxyphenylglycolaldehyde + Ammonia + Hydrogen peroxide (R04893, EC 1.4.3.4). Catalysed by monoamine oxidase: DNFV4_00142, DNFV4_03791.
L-Glutamate 5-semialdehyde <=> L-Glutamate. L-Glutamate 5-semialdehyde + NAD+ + H2O <=> L-Glutamate + NADH + H+ (R00245, EC 1.2.1.88). Catalysed by RHH-type transcriptional regulator, proline utilization regulon repressor / proline dehydrogenase / delta 1-pyrroline-5-carboxylate dehydrogenase: DNFV4_02846.
sn-Glycerol 3-phosphate <=> Glycerone phosphate. sn-Glycerol 3-phosphate + NAD+ <=> Glycerone phosphate + NADH + H+ (R00842, EC 1.1.1.94). Catalysed by glycerol-3-phosphate dehydrogenase (NAD(P)+): DNFV4_00829.
sn-Glycerol 3-phosphate <=> Glycerone phosphate. sn-Glycerol 3-phosphate + NADP+ <=> Glycerone phosphate + NADPH + H+ (R00844, EC 1.1.1.94). Catalysed by glycerol-3-phosphate dehydrogenase (NAD(P)+): DNFV4_00829.
sn-Glycerol 3-phosphate <=> Glycerone phosphate. sn-Glycerol 3-phosphate + FAD <=> Glycerone phosphate + FADH2 (R00848, EC 1.1.5.3). Catalysed by glycerol-3-phosphate dehydrogenase: DNFV4_01815, DNFV4_04381.
sn-Glycerol 3-phosphate <=> 1-Acyl-sn-glycerol 3-phosphate. Acyl phosphate + sn-Glycerol 3-phosphate <=> 1-Acyl-sn-glycerol 3-phosphate + Orthophosphate (R12241, EC 2.3.1.275). Catalysed by acyl phosphate:glycerol-3-phosphate acyltransferase: DNFV4_02926.
Phosphatidylethanolamine <=> Phosphatidate. Phosphatidylethanolamine + H2O <=> Ethanolamine + Phosphatidate (R02051, EC 3.1.4.4). Catalysed by phospholipase D1/2: DNFV4_03240.
CDP-diacylglycerol <=> Phosphatidylglycerophosphate. CDP-diacylglycerol + sn-Glycerol 3-phosphate <=> CMP + Phosphatidylglycerophosphate (R01801, EC 2.7.8.5). Catalysed by CDP-diacylglycerol---glycerol-3-phosphate 3-phosphatidyltransferase: DNFV4_02927.
CDP-diacylglycerol + Phosphatidylglycerol <=> Cardiolipin. Phosphatidylglycerol + CDP-diacylglycerol <=> Cardiolipin + CMP (R02030, EC 2.7.8.41). Catalysed by cardiolipin synthase (CMP-forming): DNFV4_01044.
D-Glucose 6-phosphate <=> D-Glucose. ATP + D-Glucose <=> ADP + D-Glucose 6-phosphate (R00299, EC 2.7.1.2). Catalysed by glucokinase: DNFV4_00555.
D-Glucose 6-phosphate <=> D-Fructose 6-phosphate (R00771, EC 5.3.1.9). Catalysed by glucose-6-phosphate isomerase: DNFV4_02541.
D-Ornithine <=> 5-Amino-2-oxopentanoic acid. D-Ornithine + 2-Oxo acid <=> 5-Amino-2-oxopentanoic acid + D-Amino acid (R02459, EC 2.6.1.21). Catalysed by D-alanine transaminase: DNFV4_04124.
Cys-Gly <=> Glycine + L-Cysteine. Cys-Gly + H2O <=> L-Cysteine + Glycine (R00899, EC 3.4.11.1). Catalysed by leucyl aminopeptidase: DNFV4_00415.
R-S-Cysteinylglycine <=> S-Substituted L-cysteine. R-S-Cysteinylglycine + H2O <=> S-Substituted L-cysteine + Glycine (R04951, EC 3.4.11.1). Catalysed by leucyl aminopeptidase: DNFV4_00415.
Glutathione disulfide <=> Glutathione. Hydrogen peroxide + 2 Glutathione <=> Glutathione disulfide + 2 H2O (R00274, EC 1.11.1.9). Catalysed by glutathione peroxidase: DNFV4_01584.
L-Asparagine <=> L-Aspartate. L-Asparagine + H2O <=> L-Aspartate + Ammonia (R00485, EC 3.5.1.1). Catalysed by L-asparaginase / beta-aspartyl-peptidase: DNFV4_04591.
L-Asparagine <=> L-Aspartate. ATP + L-Aspartate + L-Glutamine + H2O <=> AMP + Diphosphate + L-Asparagine + L-Glutamate (R00578, EC 6.3.5.4). Catalysed by asparagine synthase (glutamine-hydrolysing): DNFV4_02228, DNFV4_02695, DNFV4_02967, DNFV4_02988, DNFV4_03089, DNFV4_03094, DNFV4_03607, DNFV4_03612, DNFV4_04436.
ITP <=> IMP. ITP + H2O <=> IMP + Diphosphate (R00720, EC 3.6.1.66). Catalysed by XTP/dITP diphosphohydrolase: DNFV4_02312; nucleoside triphosphate diphosphatase: DNFV4_01535.
ITP <=> IDP. ATP + IDP <=> ADP + ITP (R00722, EC 2.7.4.6). Catalysed by nucleoside-diphosphate kinase: DNFV4_02716.
Ethanol <=> Acetaldehyde. Ethanol + NAD+ <=> Acetaldehyde + NADH + H+ (R00754, EC 1.1.1.1). Catalysed by alcohol dehydrogenase: DNFV4_04627; alcohol dehydrogenase, propanol-preferring: DNFV4_04174.
Dolichyl phosphate D-mannose <=> GDP-mannose + Dolichyl phosphate. GDP-mannose + Dolichyl phosphate <=> GDP + Dolichyl phosphate D-mannose (R01009, EC 2.4.1.83). Catalysed by dolichol-phosphate mannosyltransferase: DNFV4_00919.
D-Ribose <=> D-Ribose 5-phosphate. ATP + D-Ribose <=> ADP + D-Ribose 5-phosphate (R01051, EC 2.7.1.15). Catalysed by ribokinase: DNFV4_00503.
ADP-ribose <=> D-Ribose 5-phosphate. ADP-ribose + H2O <=> AMP + D-Ribose 5-phosphate (R01054, EC 3.6.1.13, 3.6.1.-). Catalysed by ADP-ribose diphosphatase: DNFV4_00513.
Acyl-[acyl-carrier protein] <=> trans-2,3-Dehydroacyl-[acyl-carrier protein]. Acyl-[acyl-carrier protein] + NADP+ <=> trans-2,3-Dehydroacyl-[acyl-carrier protein] + NADPH + H+ (R01404, EC 1.3.1.10). Catalysed by enoyl-[acyl-carrier protein] reductase I: DNFV4_00501.
Cob(I)alamin <=> Cobamide coenzyme. ATP + Cob(I)alamin <=> Triphosphate + Cobamide coenzyme (R01492, EC 2.5.1.17). Catalysed by cob(I)alamin adenosyltransferase: DNFV4_02875; cob(I)alamin adenosyltransferase: DNFV4_04461.
Deoxycytidine <=> dCMP. dCMP + H2O <=> Deoxycytidine + Orthophosphate (R01664, EC 3.1.3.5). Catalysed by 5'/3'-nucleotidase: DNFV4_04098; 5'-nucleotidase / UDP-sugar diphosphatase: DNFV4_00748.
(R)-S-Lactoylglutathione <=> (R)-Lactate. (R)-S-Lactoylglutathione + H2O <=> Glutathione + (R)-Lactate (R01736, EC 3.1.2.6). Catalysed by hydroxyacylglutathione hydrolase: DNFV4_03500, DNFV4_04534.
N-Methylhistamine <=> Methylimidazole acetaldehyde. N-Methylhistamine + H2O + Oxygen <=> Methylimidazole acetaldehyde + Ammonia + Hydrogen peroxide (R04674, EC 1.4.3.4). Catalysed by monoamine oxidase: DNFV4_00142, DNFV4_03791.
Nicotinamide-beta-riboside <=> Nicotinamide D-ribonucleotide. Nicotinamide D-ribonucleotide + H2O <=> Nicotinamide-beta-riboside + Orthophosphate (R02323, EC 3.1.3.5). Catalysed by 5'/3'-nucleotidase: DNFV4_04098; 5'-nucleotidase / UDP-sugar diphosphatase: DNFV4_00748.
Nicotinamide D-ribonucleotide <=> NAD+. NAD+ + H2O <=> AMP + Nicotinamide D-ribonucleotide (R00103, EC 3.6.1.9). Catalysed by nucleoside triphosphate diphosphatase: DNFV4_01535.
Nicotinamide D-ribonucleotide <=> NAD+. ATP + Nicotinamide D-ribonucleotide <=> Diphosphate + NAD+ (R00137, EC 2.7.7.18). Catalysed by nicotinate-nucleotide adenylyltransferase: DNFV4_01373.
Deoxyuridine <=> dUMP. dUMP + H2O <=> Deoxyuridine + Orthophosphate (R02102, EC 3.1.3.5). Catalysed by 5'/3'-nucleotidase: DNFV4_04098; 5'-nucleotidase / UDP-sugar diphosphatase: DNFV4_00748.
(R)-S-Lactoylglutathione <=> Methylglyoxal. (R)-S-Lactoylglutathione <=> Glutathione + Methylglyoxal (R02530, EC 4.4.1.5). Catalysed by lactoylglutathione lyase: DNFV4_00899.
beta-D-Fructose 6-phosphate <=> alpha-D-Glucose 6-phosphate. alpha-D-Glucose 6-phosphate <=> beta-D-Fructose 6-phosphate (R02740, EC 5.3.1.9). Catalysed by glucose-6-phosphate isomerase: DNFV4_02541.
2-Deoxy-D-ribose 1-phosphate <=> 2-Deoxy-D-ribose 5-phosphate (R02749, EC 5.4.2.7). Catalysed by phosphopentomutase: DNFV4_02190.
2-Deoxy-D-ribose 5-phosphate <=> D-Glyceraldehyde 3-phosphate. 2-Deoxy-D-ribose 5-phosphate <=> D-Glyceraldehyde 3-phosphate + Acetaldehyde (R01066, EC 4.1.2.4). Catalysed by deoxyribose-phosphate aldolase: DNFV4_02189.
2-Deoxy-D-ribose 5-phosphate <=> Deoxyribose. 2-Deoxy-D-ribose 5-phosphate + ADP <=> Deoxyribose + ATP (R02750, EC 2.7.1.15). Catalysed by ribokinase: DNFV4_00503.
3-Oxoacyl-[acyl-carrier protein] <=> (3R)-3-Hydroxyacyl-[acyl-carrier protein]. (3R)-3-Hydroxyacyl-[acyl-carrier protein] + NADP+ <=> 3-Oxoacyl-[acyl-carrier protein] + NADPH + H+ (R02767, EC 1.1.1.100). Catalysed by 3-oxoacyl-[acyl-carrier protein] reductase: DNFV4_01075, DNFV4_02844, DNFV4_03701.
(3R)-3-Hydroxyacyl-[acyl-carrier protein] <=> trans-2,3-Dehydroacyl-[acyl-carrier protein]. (3R)-3-Hydroxyacyl-[acyl-carrier protein] <=> trans-2,3-Dehydroacyl-[acyl-carrier protein] + H2O (R10208, EC 4.2.1.59). Catalysed by 3-hydroxyacyl-[acyl-carrier-protein] dehydratase: DNFV4_03141.
UDP-N-acetylmuramoyl-L-alanine <=> UDP-N-acetylmuramoyl-L-alanyl-D-glutamate. ATP + UDP-N-acetylmuramoyl-L-alanine + D-Glutamate <=> ADP + Orthophosphate + UDP-N-acetylmuramoyl-L-alanyl-D-glutamate (R02783, EC 6.3.2.9). Catalysed by UDP-N-acetylmuramoylalanine--D-glutamate ligase: DNFV4_01028.
UDP-N-acetylmuramoyl-L-alanyl-gamma-D-glutamyl-L-lysine <=> UDPMurNAc(oyl-L-Ala-D-gamma-Glu-L-Lys-D-Ala-D-Ala). ATP + UDP-N-acetylmuramoyl-L-alanyl-gamma-D-glutamyl-L-lysine + D-Alanyl-D-alanine <=> ADP + Orthophosphate + UDPMurNAc(oyl-L-Ala-D-gamma-Glu-L-Lys-D-Ala-D-Ala) (R04573, EC 6.3.2.10). Catalysed by UDP-N-acetylmuramoyl-tripeptide--D-alanyl-D-alanine ligase: DNFV4_01026.
UDPMurNAc(oyl-L-Ala-D-gamma-Glu-L-Lys-D-Ala-D-Ala) <=> MurAc(oyl-L-Ala-D-gamma-Glu-L-Lys-D-Ala-D-Ala)-diphospho-undecaprenol. UDPMurNAc(oyl-L-Ala-D-gamma-Glu-L-Lys-D-Ala-D-Ala) + di-trans,poly-cis-Undecaprenyl phosphate <=> UMP + MurAc(oyl-L-Ala-D-gamma-Glu-L-Lys-D-Ala-D-Ala)-diphospho-undecaprenol (R05629, EC 2.7.8.13). Catalysed by phospho-N-acetylmuramoyl-pentapeptide-transferase: DNFV4_01027.
MurAc(oyl-L-Ala-D-gamma-Glu-L-Lys-D-Ala-D-Ala)-diphospho-undecaprenol <=> Undecaprenyl-diphospho-N-acetylmuramoyl-(N-acetylglucosamine)-L-alanyl-gamma-D-glutamyl-L-lysyl-D-alanyl-D-alanine. MurAc(oyl-L-Ala-D-gamma-Glu-L-Lys-D-Ala-D-Ala)-diphospho-undecaprenol + UDP-N-acetyl-alpha-D-glucosamine <=> Undecaprenyl-diphospho-N-acetylmuramoyl-(N-acetylglucosamine)-L-alanyl-gamma-D-glutamyl-L-lysyl-D-alanyl-D-alanine + UDP (R05662, EC 2.4.1.227). Catalysed by UDP-N-acetylglucosamine--N-acetylmuramyl-(pentapeptide) pyrophosphoryl-undecaprenol N-acetylglucosamine transferase: DNFV4_01030.
XTP <=> Xanthosine 5'-phosphate. XTP + H2O <=> Xanthosine 5'-phosphate + Diphosphate (R02720, EC 3.6.1.66). Catalysed by XTP/dITP diphosphohydrolase: DNFV4_02312.
5-Hydroxyindoleacetaldehyde <=> Serotonin. Serotonin + H2O + Oxygen <=> 5-Hydroxyindoleacetaldehyde + Ammonia + Hydrogen peroxide (R02908, EC 1.4.3.4). Catalysed by monoamine oxidase: DNFV4_00142, DNFV4_03791.
Pantetheine <=> Pantetheine 4'-phosphate. ATP + Pantetheine <=> ADP + Pantetheine 4'-phosphate (R02971, EC 2.7.1.33). Catalysed by type III pantothenate kinase: DNFV4_02198.
UDP-N-acetylmuramoyl-L-alanine <=> UDP-N-acetylmuramate. ATP + UDP-N-acetylmuramate + L-Alanine <=> ADP + Orthophosphate + UDP-N-acetylmuramoyl-L-alanine (R03193, EC 6.3.2.8). Catalysed by UDP-N-acetylmuramate--alanine ligase: DNFV4_01031.
3-Carboxy-cis,cis-muconate <=> 3,4-Dihydroxybenzoate. 3,4-Dihydroxybenzoate + Oxygen <=> 3-Carboxy-cis,cis-muconate (R01631, EC 1.13.11.3). Catalysed by protocatechuate 3,4-dioxygenase, beta subunit: DNFV4_01222.
2',3'-Cyclic AMP <=> 3'-AMP. 2',3'-Cyclic AMP + H2O <=> 3'-AMP (R03537, EC 3.1.4.16). Catalysed by 2',3'-cyclic-nucleotide 2'-phosphodiesterase: DNFV4_03872.
3'-AMP <=> Adenosine. 3'-AMP + H2O <=> Adenosine + Orthophosphate (R01562, EC 3.1.3.6). Catalysed by 5'/3'-nucleotidase: DNFV4_04098.
2',3'-Cyclic UMP <=> 3'-UMP. 2',3'-Cyclic UMP + H2O <=> 3'-UMP (R03538, EC 3.1.4.16). Catalysed by 2',3'-cyclic-nucleotide 2'-phosphodiesterase: DNFV4_03872.
3'-UMP <=> Uridine. 3'-UMP + H2O <=> Uridine + Orthophosphate (R01877, EC 3.1.3.6). Catalysed by 5'/3'-nucleotidase: DNFV4_04098.
Cyanate <=> Carbamate. Cyanate + H+ + HCO3- <=> CO2 + Carbamate (R03546, EC 4.2.1.104). Catalysed by cyanate lyase: DNFV4_01713.
Carbamate <=> Carbamoyl phosphate. ATP + Carbamate <=> ADP + Carbamoyl phosphate (R01395, EC 6.3.5.5). Catalysed by carbamoyl-phosphate synthase large subunit: DNFV4_02939; carbamoyl-phosphate synthase small subunit: DNFV4_02942.
Glutaminyl-tRNA <=> L-Glutamine. ATP + L-Glutamine + tRNA(Gln) <=> AMP + Diphosphate + Glutaminyl-tRNA (R03652, EC 6.1.1.18). Catalysed by glutaminyl-tRNA synthetase: DNFV4_03945.
Aminoacetone <=> Methylglyoxal. Aminoacetone + H2O + Oxygen <=> Methylglyoxal + Ammonia + Hydrogen peroxide (R02529, EC 1.4.3.4). Catalysed by monoamine oxidase: DNFV4_00142, DNFV4_03791.
Phylloquinone <=> Phylloquinol. Phylloquinone + NADH + H+ <=> Phylloquinol + NAD+ (R03816, EC 1.6.5.2). Catalysed by NAD(P)H dehydrogenase (quinone): DNFV4_03305.
Glutaminyl-tRNA <=> L-Glutamyl-tRNA(Gln). Glutaminyl-tRNA + L-Glutamate + Orthophosphate + ADP <=> L-Glutamyl-tRNA(Gln) + L-Glutamine + ATP + H2O (R03905, EC 6.3.5.7). Catalysed by aspartyl-tRNA(Asn)/glutamyl-tRNA(Gln) amidotransferase subunit A: DNFV4_03033; aspartyl-tRNA(Asn)/glutamyl-tRNA(Gln) amidotransferase subunit B: DNFV4_03030; aspartyl-tRNA(Asn)/glutamyl-tRNA(Gln) amidotransferase subunit C: DNFV4_03035.
2',3'-Cyclic CMP <=> 3'-CMP. 2',3'-Cyclic CMP + H2O <=> 3'-CMP (R03929, EC 3.1.4.16). Catalysed by 2',3'-cyclic-nucleotide 2'-phosphodiesterase: DNFV4_03872.
3'-CMP <=> Cytidine. 3'-CMP + H2O <=> Cytidine + Orthophosphate (R02370, EC 3.1.3.6). Catalysed by 5'/3'-nucleotidase: DNFV4_04098.
2-Aminoethylphosphonate <=> Phosphonoacetaldehyde. 2-Aminoethylphosphonate + Pyruvate <=> Phosphonoacetaldehyde + L-Alanine (R04152, EC 2.6.1.37). Catalysed by 2-aminoethylphosphonate-pyruvate transaminase: DNFV4_01006.
O-1-Alk-1-enyl-2-acyl-sn-glycero-3-phosphoethanolamine <=> 2-Acyl-1-(1-alkenyl)-sn-glycero-3-phosphate. O-1-Alk-1-enyl-2-acyl-sn-glycero-3-phosphoethanolamine + H2O <=> 2-Acyl-1-(1-alkenyl)-sn-glycero-3-phosphate + Ethanolamine (R07385, EC 3.1.4.4). Catalysed by phospholipase D1/2: DNFV4_03240.
Phenylpropanoate <=> cis-3-(Carboxy-ethyl)-3,5-cyclo-hexadiene-1,2-diol. Phenylpropanoate + Oxygen + NADH + H+ <=> cis-3-(Carboxy-ethyl)-3,5-cyclo-hexadiene-1,2-diol + NAD+ (R06782, EC 1.14.12.19). Catalysed by 3-phenylpropionate/trans-cinnamate dioxygenase ferredoxin reductase component: DNFV4_00204.
5-Hydroxykynurenamine <=> 4,6-Dihydroxyquinoline. 5-Hydroxykynurenamine + H2O + Oxygen <=> 4,6-Dihydroxyquinoline + Ammonia + Hydrogen peroxide + H2O (R04908, EC 1.4.3.4). Catalysed by monoamine oxidase: DNFV4_00142, DNFV4_03791.
Selenohomocysteine <=> L-Selenomethionine. Selenohomocysteine + 5-Methyltetrahydropteroyltri-L-glutamate <=> L-Selenomethionine + Tetrahydropteroyltri-L-glutamate (R09365, EC 2.1.1.13). Catalysed by 5-methyltetrahydrofolate--homocysteine methyltransferase: DNFV4_02307.
L-Selenomethionine <=> Selenomethionyl-tRNA(Met). ATP + L-Selenomethionine + tRNA(Met) <=> AMP + Diphosphate + Selenomethionyl-tRNA(Met) (R04773, EC 6.1.1.10). Catalysed by methionyl-tRNA synthetase: DNFV4_03041.
2',3'-Cyclic GMP <=> Guanosine 3'-phosphate. 2',3'-Cyclic GMP + H2O <=> Guanosine 3'-phosphate (R05135, EC 3.1.4.16). Catalysed by 2',3'-cyclic-nucleotide 2'-phosphodiesterase: DNFV4_03872.
Guanosine 3'-phosphate <=> Guanosine. Guanosine 3'-phosphate + H2O <=> Guanosine + Orthophosphate (R02148, EC 3.1.3.6). Catalysed by 5'/3'-nucleotidase: DNFV4_04098.
trans-3-Chloroallyl aldehyde <=> trans-3-Chloro-2-propene-1-ol. trans-3-Chloro-2-propene-1-ol + NAD+ <=> trans-3-Chloroallyl aldehyde + NADH + H+ (R05233, EC 1.1.1.1). Catalysed by alcohol dehydrogenase: DNFV4_04627; alcohol dehydrogenase, propanol-preferring: DNFV4_04174.
cis-3-Chloroallyl aldehyde <=> cis-3-Chloro-2-propene-1-ol. cis-3-Chloro-2-propene-1-ol + NAD+ <=> cis-3-Chloroallyl aldehyde + NADH + H+ (R05234, EC 1.1.1.1). Catalysed by alcohol dehydrogenase: DNFV4_04627; alcohol dehydrogenase, propanol-preferring: DNFV4_04174.
cis-2-Chloro-4-carboxymethylenebut-2-en-1,4-olide <=> 2-Chloromaleylacetate. cis-2-Chloro-4-carboxymethylenebut-2-en-1,4-olide + H2O <=> 2-Chloromaleylacetate (R05511, EC 3.1.1.45). Catalysed by carboxymethylenebutenolidase: DNFV4_01838, DNFV4_02422.
4-Chlorocatechol <=> 5-Chloro-2-hydroxymuconic semialdehyde. 4-Chlorocatechol + Oxygen <=> 5-Chloro-2-hydroxymuconic semialdehyde (R05406, EC 1.13.11.2). Catalysed by catechol 2,3-dioxygenase: DNFV4_00020.
L-Allothreonine <=> Glycine. L-Allothreonine <=> Glycine + Acetaldehyde (R06171, EC 4.1.2.48). Catalysed by threonine aldolase: DNFV4_02578.
4-Fluoromuconolactone <=> 2-Maleylacetate. 4-Fluoromuconolactone + H2O <=> 2-Maleylacetate + Hydrofluoric acid (R08121, EC 3.1.1.45). Catalysed by carboxymethylenebutenolidase: DNFV4_01838, DNFV4_02422.
1D-chiro-Inositol <=> 1-Keto-D-chiro-inositol. 1D-chiro-Inositol + NAD+ <=> 1-Keto-D-chiro-inositol + NADH + H+ (R09951, EC 1.1.1.369). Catalysed by myo-inositol 2-dehydrogenase / D-chiro-inositol 1-dehydrogenase: DNFV4_04429.
(S)-2-Aminobutanoate <=> 2-Oxobutanoate. (S)-2-Aminobutanoate + 2-Oxoglutarate <=> 2-Oxobutanoate + L-Glutamate (R10991, EC 2.6.1.42). Catalysed by branched-chain amino acid aminotransferase: DNFV4_01378, DNFV4_03001, DNFV4_03886.
Acyl-[acyl-carrier protein] <=> Acyl phosphate. Acyl-[acyl-carrier protein] + Orthophosphate <=> Acyl phosphate + Acyl-carrier protein (R12240, EC 2.3.1.274). Catalysed by phosphate acyltransferase: DNFV4_01071.
Acyl-[acyl-carrier protein] + Malonyl-[acyl-carrier protein] <=> 3-Oxoacyl-[acyl-carrier protein] + CO2 + Acyl-carrier protein (R02768, EC 2.3.1.179). Catalysed by 3-oxoacyl-[acyl-carrier-protein] synthase II: DNFV4_01077, DNFV4_02890, DNFV4_03399.

## Other genes on the map
DNFV4_01161: putative Quinol-cytochrome c reductase, cytochrome b subunit [K00412]
DNFV4_01529: Fatty acid desaturase [K00507; EC 1.14.19.1]
DNFV4_04617: hypothetical protein [K02107]
DNFV4_03883: ATP synthase F0, subunit A [K02108]
DNFV4_03881: ATP synthase F0, subunit B [K02109]
DNFV4_03882: ATP synthase F0, subunit C [K02110]
DNFV4_00575: ATP synthase F1, alpha subunit [K02111; EC 7.1.2.2, 7.2.2.1]
DNFV4_00577: ATP synthase F1, beta subunit [K02112; EC 7.1.2.2, 7.2.2.1]
DNFV4_00574: ATP synthase subunit delta [K02113]
DNFV4_00578: ATP synthase F1, epsilon subunit [K02114]
DNFV4_00576: ATP synthase F1, gamma subunit [K02115]
DNFV4_00059: V-type ATP synthase alpha chain 2 [K02117; EC 7.1.2.2, 7.2.2.1]
DNFV4_00058: V-type ATP synthase beta chain 2 [K02118]
DNFV4_00061: V-type ATP synthase subunit C [K02119]
DNFV4_00057: V-type ATP synthase subunit D [K02120]
DNFV4_00062: V-type proton ATP synthase subunit E [K02121]
DNFV4_00060: V-type ATP synthase subunit F [K02122]
DNFV4_00064: V-type ATP synthase subunit I [K02123]
DNFV4_00063: V-type ATP synthase subunit K [K02124]
DNFV4_01718: Ubiquinol--cytochrome c reductase, cytochrome B subunit [K02635]
DNFV4_01901: hypothetical protein [K02638]
DNFV4_03131: Lipopolysaccharide heptosyltransferase I [K02841; EC 2.4.99.23]
DNFV4_03132: Lipopolysaccharide heptosyltransferase II [K02843; EC 2.4.99.24]
DNFV4_03338: hypothetical protein [K02849; EC 2.4.99.25]
DNFV4_01024: Cell division protein FtsI (Peptidoglycan synthetase) [K03587; EC 3.4.16.4]
DNFV4_04589: Biosynthetic peptidoglycan transglycosylase [K03814; EC 2.4.99.28]
DNFV4_00028: Pyridine nucleotide-disulfide oxidoreductase, FAD/NAD(P)-binding domain protein [K03885; EC 1.6.5.9]
DNFV4_03648: Type II NADH:quinone oxidoreductase Ndh [K03885; EC 1.6.5.9]
DNFV4_04374: Ubiquinol-cytochrome c reductase iron-sulfur subunit [K03886; EC 7.1.1.8]
DNFV4_04373: Ubiquinol--cytochrome c reductase, fused cytochrome b/c subunit [K03887; EC 7.1.1.8]
DNFV4_03717: Multimodular transpeptidase-transglycosylase [K05366; EC 2.4.99.28, 3.4.16.4]
DNFV4_03957: Multimodular transpeptidase-transglycosylase [K05366; EC 2.4.99.28, 3.4.16.4]
DNFV4_01312: Penicillin-binding protein 2 [K05515; EC 3.4.16.4]
DNFV4_00652: putative Serine-type D-Ala-D-Ala carboxypeptidase [K07258; EC 3.4.16.4]
DNFV4_04379: Cytochrome c domain-containing protein [K08906]
DNFV4_01923: putative cytochrome c oxidase, fused subunits I, II, and III (modular protein) [K15862; EC 7.1.1.9]
DNFV4_01461: Glucose 1-dehydrogenase [K22969; EC 1.1.1.47]

## Modules complete in this genome
Lysine biosynthesis, DAP aminotransferase pathway, aspartate => lysine (M00527)
Valine/isoleucine biosynthesis, pyruvate => valine / 2-oxobutanoate => isoleucine (M00019)
Cysteine biosynthesis, serine => cysteine (M00021)
Shikimate pathway, phosphoenolpyruvate + erythrose-4P => chorismate (M00022)
Tryptophan biosynthesis, chorismate => tryptophan (M00023)
Ornithine biosynthesis, glutamate => ornithine (M00028)
De novo purine biosynthesis, PRPP + glutamine => IMP (M00048)
Adenine ribonucleotide biosynthesis, IMP => ADP,ATP (M00049)
Guanine ribonucleotide biosynthesis, IMP => GDP,GTP (M00050)
Pyrimidine ribonucleotide biosynthesis, UMP => UDP/UTP,CDP/CTP (M00052)
beta-Oxidation, acyl-CoA synthesis (M00086)
CMP-KDO biosynthesis, ribulose-5P => CMP-KDO (M00063)
C1-unit interconversion, prokaryotes (M00140)
Citrate cycle, first carbon oxidation, oxaloacetate => 2-oxoglutarate (M00010)
Glycolysis, core module involving three-carbon compounds (M00002)
Pentose phosphate pathway (Pentose phosphate cycle) (M00004)
PRPP biosynthesis, ribose-5P => PRPP (M00005)
Pentose phosphate pathway, oxidative phase, glucose-6P => ribulose-5P (M00006)
Glycolysis (Embden-Meyerhof pathway), glucose => pyruvate (M00001)
NAD biosynthesis, aspartate => quinolinate => NAD (M00115)
Pantothenate biosynthesis, valine/L-aspartate => pantothenate (M00119)
Pentose phosphate pathway, non-oxidative phase, fructose-6P => ribose-5P (M00007)
Proline biosynthesis, glutamate => proline (M00015)
Threonine biosynthesis, aspartate => homoserine => threonine (M00018)
Coenzyme A biosynthesis, pantothenate => CoA (M00120)
Assimilatory sulfate reduction, sulfate => H2S (M00176)
UDP-Glc biosynthesis, Glc => UDP-Glc (M00549)
Glycine cleavage system (M00621)
Trehalose biosynthesis, D-glucose-1P => trehalose (M00565)
F-type ATPase, prokaryotes and chloroplasts (M00157)
V/A-type ATPase, prokaryotes (M00159)
Leucine biosynthesis, 2-oxoisovalerate => 2-oxoisocaproate (M00432)
Fatty acid biosynthesis, initiation (M00082)
Fatty acid biosynthesis, elongation (M00083)
Pyruvate oxidation, pyruvate => acetyl-CoA (M00307)
Phosphatidylcholine (PC) biosynthesis, PE => PC (M00091)
Phosphatidylethanolamine (PE) biosynthesis, PA => PS => PE (M00093)
Arginine biosynthesis, ornithine => arginine (M00844)
dTDP-L-Rha biosynthesis, Glc-1P => dTDP-L-Rha (M00793)
Glycogen biosynthesis, glucose-1P => glycogen/starch (M00854)
Lipoic acid biosynthesis, plants and bacteria, octanoyl-ACP => dihydrolipoyl-E2/H (M00881)
Molybdenum cofactor biosynthesis, GTP => molybdenum cofactor (M00880)
Proline degradation, proline => glutamate (M00970)
UDP-GlcNAc biosynthesis, prokaryotes, Fru-6P => UDP-GlcNAc (M00909)
Thiamine biosynthesis, archaea, AIR (+ NAD+) => TMP/TPP (M00896)
UDP-MurNAc biosynthesis, Fru-6P => UDP-MurNAc (M00995)
GDP-L-Fuc biosynthesis, GDP-Man => GDP-L-Fuc (M01016)
PreQ1 biosynthesis, GTP => 7-Aminomethyl-7-deazaguanine (M00988)
UDP-GlcA/GalA biosynthesis, UDP-Glc => UDP-GlcA => UDP-GalA (M00999)
Ornithine-ammonia cycle (M00978)
GDP-D-Rha4N biosynthesis, Fru-6P => GDP-D-Rha4N (M01006)
Methylcitrate cycle (M00982)
GDP-Man biosynthesis, Fru-6P => GDP-Man (M01000)

## Related pathways
Glycolysis / Gluconeogenesis; Citrate cycle (TCA cycle); Pentose phosphate pathway; Pentose and glucuronate interconversions; Fructose and mannose metabolism; Galactose metabolism; Ascorbate and aldarate metabolism; Fatty acid biosynthesis; Fatty acid degradation; Steroid biosynthesis; Ubiquinone and other terpenoid-quinone biosynthesis; Oxidative phosphorylation; Arginine biosynthesis; Purine metabolism; Pyrimidine metabolism; Alanine, aspartate and glutamate metabolism; Glycine, serine and threonine metabolism; Monobactam biosynthesis; Cysteine and methionine metabolism; Valine, leucine and isoleucine degradation; Valine, leucine and isoleucine biosynthesis; Lysine biosynthesis; Lysine degradation; Arginine and proline metabolism; Carbapenem biosynthesis; Histidine metabolism; Tyrosine metabolism; Phenylalanine metabolism; Chlorocyclohexane and chlorobenzene degradation; Benzoate degradation; Fluorobenzoate degradation; Tryptophan metabolism; Phenylalanine, tyrosine and tryptophan biosynthesis; Novobiocin biosynthesis; Phenazine biosynthesis; beta-Alanine metabolism; Taurine and hypotaurine metabolism; Phosphonate and phosphinate metabolism; Selenocompound metabolism; Cyanoamino acid metabolism; D-Amino acid metabolism; Glutathione metabolism; Starch and sucrose metabolism; Amino sugar and nucleotide sugar metabolism; Streptomycin biosynthesis; Polyketide sugar unit biosynthesis; Acarbose and validamycin biosynthesis; Lipopolysaccharide biosynthesis; O-Antigen nucleotide sugar biosynthesis; O-Antigen repeat unit biosynthesis; Exopolysaccharide biosynthesis; Peptidoglycan biosynthesis; Teichoic acid biosynthesis; Glycerolipid metabolism; Inositol phosphate metabolism; Glycerophospholipid metabolism; Pyruvate metabolism; Xylene degradation; Toluene degradation; Chloroalkane and chloroalkene degradation; Naphthalene degradation; Glyoxylate and dicarboxylate metabolism; Nitrotoluene degradation; Propanoate metabolism; Styrene degradation; Butanoate metabolism; C5-Branched dibasic acid metabolism; One carbon pool by folate; Methane metabolism; Carbon fixation by Calvin cycle; Other carbon fixation pathways; Thiamine metabolism; Riboflavin metabolism; Vitamin B6 metabolism; Nicotinate and nicotinamide metabolism; Pantothenate and CoA biosynthesis; Biotin metabolism; Lipoic acid metabolism; Folate biosynthesis; Porphyrin metabolism; Terpenoid backbone biosynthesis; Carotenoid biosynthesis; Sesquiterpenoid and triterpenoid biosynthesis; Nitrogen metabolism; Sulfur metabolism; Biosynthesis of various antibiotics; Biosynthesis of various plant secondary metabolites; Biosynthesis of unsaturated fatty acids
